Nucleotide metabolism - Clostridium taeniosporum
KEGG pathway ctae01232
Organism: Clostridium taeniosporum (Prokaryotes > Bacteria > Clostridia > Clostridium)
Genes are placed on KEGG's reference pathway by orthology. The organism may not use every step.
Class: Pathway map

Deoxyribonucleotide biosynthesis, ADP/GDP/CDP/UDP => dATP/dGTP/dCTP/dUTP (module M00053, complete in this genome):
1) ADP => dADP. dADP + Thioredoxin disulfide + H2O <=> Thioredoxin + ADP (R02017, EC 1.17.4.1). Catalysed by ribonucleoside-diphosphate reductase alpha chain: BGI42_01295; ribonucleoside-diphosphate reductase beta chain: BGI42_01300.
2) dADP <=> dATP. ATP + dADP <=> ADP + dATP (R01137, EC 2.7.4.6). Catalysed by nucleoside-diphosphate kinase: BGI42_04580.
3) New starting compound: GDP => dGDP. dGDP + Thioredoxin disulfide + H2O <=> GDP + Thioredoxin (R02019, EC 1.17.4.1). Catalysed by ribonucleoside-diphosphate reductase alpha chain: BGI42_01295; ribonucleoside-diphosphate reductase beta chain: BGI42_01300.
4) dGDP <=> dGTP. ATP + dGDP <=> ADP + dGTP (R01857, EC 2.7.4.6). Catalysed by nucleoside-diphosphate kinase: BGI42_04580.
5) New starting compound: CDP => dCDP. dCDP + Thioredoxin disulfide + H2O <=> Thioredoxin + CDP (R02024, EC 1.17.4.1). Catalysed by ribonucleoside-diphosphate reductase alpha chain: BGI42_01295; ribonucleoside-diphosphate reductase beta chain: BGI42_01300.
6) dCDP <=> dCTP. ATP + dCDP <=> ADP + dCTP (R02326, EC 2.7.4.6). Catalysed by nucleoside-diphosphate kinase: BGI42_04580.
7) New starting compound: UDP <=> dUDP. dUDP + Thioredoxin disulfide + H2O <=> Thioredoxin + UDP (R02018, EC 1.17.4.1). Catalysed by ribonucleoside-diphosphate reductase alpha chain: BGI42_01295; ribonucleoside-diphosphate reductase beta chain: BGI42_01300.
8) dUDP <=> dUTP. ATP + dUDP <=> ADP + dUTP (R02331, EC 2.7.4.6). Catalysed by nucleoside-diphosphate kinase: BGI42_04580.

Pyrimidine deoxyribonucleotide biosynthesis, UDP => dTTP (module M00938, complete in this genome):
1) UDP <=> dUDP. Reaction R02018 (BGI42_01295, BGI42_01300), as in step 7 of module M00053.
2) dUDP <=> dUTP. Reaction R02331 (BGI42_04580), as in step 8 of module M00053.
3) dUTP => dUMP. dUTP + H2O <=> dUMP + Diphosphate (R02100, EC 3.6.1.23). Catalysed by dUTP diphosphatase: BGI42_03620.
4) dUMP => dTMP. dUMP + 5,10-Methylenetetrahydrofolate <=> Dihydrofolate + dTMP (R02101, EC 2.1.1.45). Catalysed by thymidylate synthase: BGI42_14035.
5) dTMP => dTDP. ATP + dTMP <=> ADP + dTDP (R02094, EC 2.7.4.9). Catalysed by dTMP kinase: BGI42_00875.
6) dTDP <=> dTTP. ATP + dTDP <=> ADP + dTTP (R02093, EC 2.7.4.6). Catalysed by nucleoside-diphosphate kinase: BGI42_04580.

Guanine ribonucleotide biosynthesis, IMP => GDP,GTP (module M00050, complete in this genome):
1) IMP => Xanthosine 5'-phosphate. IMP + NAD+ + H2O <=> Xanthosine 5'-phosphate + NADH + H+ (R01130, EC 1.1.1.205). Catalysed by IMP dehydrogenase: BGI42_01750.
2) Xanthosine 5'-phosphate => GMP. ATP + Xanthosine 5'-phosphate + Ammonia <=> AMP + Diphosphate + GMP (R01230, EC 6.3.5.2). Catalysed by GMP synthase (glutamine-hydrolysing): BGI42_01755. Alternatively: ATP + Xanthosine 5'-phosphate + L-Glutamine + H2O <=> AMP + Diphosphate + GMP + L-Glutamate (R01231, EC 6.3.5.2). Catalysed by GMP synthase (glutamine-hydrolysing): BGI42_01755.
3) GMP <=> GDP. ATP + GMP <=> ADP + GDP (R00332, EC 2.7.4.8). Catalysed by guanylate kinase: BGI42_05535.
4) GDP <=> GTP. ATP + GDP <=> ADP + GTP (R00330, EC 2.7.4.6). Catalysed by nucleoside-diphosphate kinase: BGI42_04580.

Pyrimidine ribonucleotide biosynthesis, UMP => UDP/UTP,CDP/CTP (module M00052, complete in this genome):
1) UMP <=> UDP. ATP + UMP <=> ADP + UDP (R00158, EC 2.7.4.22). Catalysed by uridylate kinase: BGI42_05780.
2) UDP <=> UTP. ATP + UDP <=> ADP + UTP (R00156, EC 2.7.4.6). Catalysed by nucleoside-diphosphate kinase: BGI42_04580.
3) UTP => CTP. ATP + UTP + Ammonia <=> ADP + Orthophosphate + CTP (R00571, EC 6.3.4.2). Catalysed by CTP synthase: BGI42_02150. Alternatively: ATP + UTP + L-Glutamine + H2O <=> ADP + Orthophosphate + CTP + L-Glutamate (R00573, EC 6.3.4.2). Catalysed by CTP synthase: BGI42_02150.
4) CTP <=> CDP. ATP + CDP <=> ADP + CTP (R00570, EC 2.7.4.6). Catalysed by nucleoside-diphosphate kinase: BGI42_04580.

Adenine ribonucleotide biosynthesis, IMP => ADP,ATP (module M00049, complete in this genome):
1) IMP => N6-(1,2-Dicarboxyethyl)-AMP. GTP + IMP + L-Aspartate <=> GDP + Orthophosphate + N6-(1,2-Dicarboxyethyl)-AMP (R01135, EC 6.3.4.4). Catalysed by adenylosuccinate synthase: BGI42_14485.
2) N6-(1,2-Dicarboxyethyl)-AMP => AMP. N6-(1,2-Dicarboxyethyl)-AMP <=> Fumarate + AMP (R01083, EC 4.3.2.2). Catalysed by adenylosuccinate lyase: BGI42_05940.
3) AMP <=> ADP. ATP + AMP <=> 2 ADP (R00127, EC 2.7.4.3). Catalysed by adenylate kinase: BGI42_01180.
4) ADP <=> ATP. ATP + NDP <=> ADP + Nucleoside triphosphate (R00331, EC 2.7.4.6). Catalysed by nucleoside-diphosphate kinase: BGI42_04580.

Adenine ribonucleotide degradation, AMP => Urate (module M00958, partly present):
1) AMP => IMP. Reaction R00181. No gene is listed for this step.
2) IMP => Inosine. IMP + H2O <=> Inosine + Orthophosphate (R01126, EC 3.1.3.5). Catalysed by 5'/3'-nucleotidase: surE (BGI42_11870); 5'-nucleotidase / UDP-sugar diphosphatase: BGI42_10870.
3) From the substrate of step 1: AMP => Adenosine. AMP + H2O <=> Adenosine + Orthophosphate (R00183, EC 3.1.3.5). Catalysed by 5'/3'-nucleotidase: surE; 5'-nucleotidase / UDP-sugar diphosphatase: BGI42_10870.
4) Adenosine => Inosine. Adenosine + H2O <=> Inosine + Ammonia (R01560, EC 3.5.4.4). Catalysed by purine-nucleoside/S-methyl-5'-thioadenosine phosphorylase / adenosine deaminase: BGI42_05450.
5) Inosine <=> Hypoxanthine. Inosine + Orthophosphate <=> Hypoxanthine + alpha-D-Ribose 1-phosphate (R01863, EC 2.4.2.1). Catalysed by purine-nucleoside phosphorylase: BGI42_07215; purine-nucleoside phosphorylase: deoD (BGI42_06775); purine-nucleoside/S-methyl-5'-thioadenosine phosphorylase / adenosine deaminase: BGI42_05450.
6) Hypoxanthine => Xanthine. Hypoxanthine + NAD+ + H2O <=> Xanthine + NADH + H+ (R01768, EC 1.17.1.4). Catalysed by xanthine dehydrogenase molybdenum-binding subunit: BGI42_03100; xanthine dehydrogenase FAD-binding subunit: BGI42_03105.
7) Xanthine => Urate. Xanthine + NAD+ + H2O <=> Urate + NADH + H+ (R02103, EC 1.17.1.4). Catalysed by xanthine dehydrogenase molybdenum-binding subunit: BGI42_03100; xanthine dehydrogenase FAD-binding subunit: BGI42_03105.

Guanine ribonucleotide degradation, GMP => Urate (module M00959, partly present):
1) GMP => Guanosine. GMP + H2O <=> Guanosine + Orthophosphate (R01227, EC 3.1.3.5). Catalysed by 5'/3'-nucleotidase: surE; 5'-nucleotidase / UDP-sugar diphosphatase: BGI42_10870.
2) Guanosine <=> Guanine. Guanosine + Orthophosphate <=> Guanine + alpha-D-Ribose 1-phosphate (R02147, EC 2.4.2.1). Catalysed by purine-nucleoside phosphorylase: BGI42_07215; purine-nucleoside phosphorylase: deoD; purine-nucleoside/S-methyl-5'-thioadenosine phosphorylase / adenosine deaminase: BGI42_05450.
3) Guanine => Xanthine. Guanine + H2O <=> Xanthine + Ammonia (R01676, EC 3.5.4.3). Catalysed by guanine deaminase: BGI42_03095.
4) Xanthine => Urate. Reaction R02103 (BGI42_03100, BGI42_03105), as in step 7 of module M00958.

Further reactions:
- Adenine <=> AMP. AMP + Diphosphate <=> Adenine + 5-Phospho-alpha-D-ribose 1-diphosphate (R00190, EC 2.4.2.7). Catalysed by adenine phosphoribosyltransferase: BGI42_04765.
- Adenine => Hypoxanthine. Adenine + H2O <=> Hypoxanthine + Ammonia (R01244, EC 3.5.4.2). Catalysed by adenine deaminase: ade (BGI42_02475).
- Hypoxanthine => IMP. IMP + Diphosphate <=> Hypoxanthine + 5-Phospho-alpha-D-ribose 1-diphosphate (R01132, EC 2.4.2.8). Catalysed by hypoxanthine phosphoribosyltransferase: hpt (BGI42_00750), hpt (BGI42_04635).
- dGTP => Deoxyguanosine. dGTP + H2O <=> Deoxyguanosine + Triphosphate (R01856, EC 3.1.5.1). Catalysed by dGTPase: BGI42_04365.
- dGMP => Deoxyguanosine. dGMP + H2O <=> Deoxyguanosine + Orthophosphate (R01968, EC 3.1.3.5). Catalysed by 5'/3'-nucleotidase: surE; 5'-nucleotidase / UDP-sugar diphosphatase: BGI42_10870.
- Deoxyguanosine <=> Guanine. Deoxyguanosine + Orthophosphate <=> Guanine + 2-Deoxy-D-ribose 1-phosphate (R01969, EC 2.4.2.1). Catalysed by purine-nucleoside phosphorylase: BGI42_07215; purine-nucleoside phosphorylase: deoD.
- Guanine => GMP. GMP + Diphosphate <=> Guanine + 5-Phospho-alpha-D-ribose 1-diphosphate (R01229, EC 2.4.2.22, 2.4.2.8). Catalysed by hypoxanthine phosphoribosyltransferase: hpt; xanthine phosphoribosyltransferase: BGI42_07190.
- dGMP <=> dGDP. ATP + dGMP <=> ADP + dGDP (R02090, EC 2.7.4.8). Catalysed by guanylate kinase: BGI42_05535.
- Uracil => UMP. UMP + Diphosphate <=> Uracil + 5-Phospho-alpha-D-ribose 1-diphosphate (R00966, EC 2.4.2.9). Catalysed by uracil phosphoribosyltransferase: BGI42_02205; pyrimidine operon attenuation protein / uracil phosphoribosyltransferase: BGI42_09425.
- UMP => Uridine. UMP + H2O <=> Uridine + Orthophosphate (R00963, EC 3.1.3.5). Catalysed by 5'/3'-nucleotidase: surE; 5'-nucleotidase / UDP-sugar diphosphatase: BGI42_10870.
- Uridine => UMP. ATP + Uridine <=> ADP + UMP (R00964, EC 2.7.1.48). Catalysed by uridine kinase: BGI42_04900, BGI42_12275.
- Uridine => UMP. GTP + Uridine <=> GDP + UMP (R00968, EC 2.7.1.48). Catalysed by uridine kinase: BGI42_04900, BGI42_12275.
- Uridine <=> Uracil. Uridine + Orthophosphate <=> Uracil + alpha-D-Ribose 1-phosphate (R01876, EC 2.4.2.3). Catalysed by uridine phosphorylase: udp (BGI42_06750).
- CMP => Cytidine. CMP + H2O <=> Cytidine + Orthophosphate (R00511, EC 3.1.3.5). Catalysed by 5'/3'-nucleotidase: surE; 5'-nucleotidase / UDP-sugar diphosphatase: BGI42_10870.
- Cytidine => CMP. ATP + Cytidine <=> ADP + CMP (R00513, EC 2.7.1.48). Catalysed by uridine kinase: BGI42_04900, BGI42_12275.
- CMP <=> CDP. ATP + CMP <=> ADP + CDP (R00512, EC 2.7.4.25). Catalysed by CMP/dCMP kinase: BGI42_07635.
- Cytidine => CMP. GTP + Cytidine <=> GDP + CMP (R00517, EC 2.7.1.48). Catalysed by uridine kinase: BGI42_04900, BGI42_12275.
- Cytidine => Uridine. Cytidine + H2O <=> Uridine + Ammonia (R01878, EC 3.5.4.5). Catalysed by cytidine deaminase: BGI42_11755.
- dCMP => dUMP. dCMP + H2O <=> dUMP + Ammonia (R01663, EC 3.5.4.12). Catalysed by dCMP deaminase: BGI42_02210.
- dUMP => dUDP. ATP + dUMP <=> ADP + dUDP (R02098, EC 2.7.4.9). Catalysed by dTMP kinase: BGI42_00875.
- dUMP => Deoxyuridine. dUMP + H2O <=> Deoxyuridine + Orthophosphate (R02102, EC 3.1.3.5). Catalysed by 5'/3'-nucleotidase: surE; 5'-nucleotidase / UDP-sugar diphosphatase: BGI42_10870.
- Deoxyuridine => dUMP. ATP + Deoxyuridine <=> ADP + dUMP (R02099, EC 2.7.1.21). Catalysed by thymidine kinase: BGI42_02170.
- dCMP => Deoxycytidine. dCMP + H2O <=> Deoxycytidine + Orthophosphate (R01664, EC 3.1.3.5). Catalysed by 5'/3'-nucleotidase: surE; 5'-nucleotidase / UDP-sugar diphosphatase: BGI42_10870.
- dCMP <=> dCDP. ATP + dCMP <=> ADP + dCDP (R01665, EC 2.7.4.25). Catalysed by CMP/dCMP kinase: BGI42_07635.
- Deoxycytidine => Deoxyuridine. Deoxycytidine + H2O <=> Deoxyuridine + Ammonia (R02485, EC 3.5.4.5). Catalysed by cytidine deaminase: BGI42_11755.
- dCTP => dUTP. dCTP + H2O <=> dUTP + Ammonia (R02325, EC 3.5.4.13). Catalysed by dCTP deaminase: BGI42_10400.
- dTMP => Thymidine. dTMP + H2O <=> Thymidine + Orthophosphate (R01569, EC 3.1.3.5). Catalysed by 5'/3'-nucleotidase: surE; 5'-nucleotidase / UDP-sugar diphosphatase: BGI42_10870.
- Thymidine => dTMP. ATP + Thymidine <=> ADP + dTMP (R01567, EC 2.7.1.21). Catalysed by thymidine kinase: BGI42_02170.
- dTTP => dTMP. dTTP + H2O <=> dTMP + Diphosphate (R11323, EC 3.6.1.-). Catalysed by nucleoside triphosphate pyrophosphatase: BGI42_02630.
- Adenosine <=> Adenine. Adenosine + Orthophosphate <=> Adenine + alpha-D-Ribose 1-phosphate (R01561, EC 2.4.2.1). Catalysed by purine-nucleoside phosphorylase: BGI42_07215; purine-nucleoside phosphorylase: deoD; purine-nucleoside/S-methyl-5'-thioadenosine phosphorylase / adenosine deaminase: BGI42_05450.
- Xanthine => Xanthosine 5'-phosphate. Xanthosine 5'-phosphate + Diphosphate <=> Xanthine + 5-Phospho-alpha-D-ribose 1-diphosphate (R02142, EC 2.4.2.22, 2.4.2.8). Catalysed by hypoxanthine phosphoribosyltransferase: hpt; xanthine phosphoribosyltransferase: BGI42_07190.
- Xanthosine 5'-phosphate => Xanthosine. Xanthosine 5'-phosphate + H2O <=> Xanthosine + Orthophosphate (R02719, EC 3.1.3.5). Catalysed by 5'/3'-nucleotidase: surE; 5'-nucleotidase / UDP-sugar diphosphatase: BGI42_10870.
- Xanthosine <=> Xanthine. Xanthosine + Orthophosphate <=> Xanthine + alpha-D-Ribose 1-phosphate (R02297, EC 2.4.2.1). Catalysed by purine-nucleoside phosphorylase: BGI42_07215; purine-nucleoside phosphorylase: deoD.
- ATP => ADP. ATP + H2O <=> ADP + Orthophosphate (R00086, EC 3.6.1.15). Catalysed by nucleoside-triphosphatase: BGI42_03080.
- ATP => dATP. ATP + Formate <=> dATP + CO2 + H2O (R11634, EC 1.1.98.6). Catalysed by ribonucleoside-triphosphate reductase (formate): nrdD (BGI42_00520).
- GTP => dGTP. GTP + Formate <=> dGTP + CO2 + H2O (R11633, EC 1.1.98.6). Catalysed by ribonucleoside-triphosphate reductase (formate): nrdD.
- UTP => UMP. UTP + H2O <=> UMP + Diphosphate (R00662, EC 3.6.1.-). Catalysed by nucleoside triphosphate pyrophosphatase: BGI42_02630.
- UTP => dUTP. UTP + Formate <=> dUTP + CO2 + H2O (R11635, EC 1.1.98.6). Catalysed by ribonucleoside-triphosphate reductase (formate): nrdD.
- CTP => CMP. CTP + H2O <=> CMP + Diphosphate (R00515, EC 3.6.1.-). Catalysed by nucleoside triphosphate pyrophosphatase: BGI42_02630.
- CTP => dCTP. CTP + Formate <=> dCTP + CO2 + H2O (R11636, EC 1.1.98.6). Catalysed by ribonucleoside-triphosphate reductase (formate): nrdD.
- XTP => Xanthosine 5'-phosphate. XTP + H2O <=> Xanthosine 5'-phosphate + Diphosphate (R02720, EC 3.6.1.66). Catalysed by XTP/dITP diphosphohydrolase: BGI42_01865.
- dIDP <=> dITP. ATP + dIDP <=> ADP + dITP (R03530, EC 2.7.4.6). Catalysed by nucleoside-diphosphate kinase: BGI42_04580.
- dITP => 2'-Deoxyinosine 5'-phosphate. dITP + H2O <=> 2'-Deoxyinosine 5'-phosphate + Diphosphate (R03531, EC 3.6.1.66). Catalysed by XTP/dITP diphosphohydrolase: BGI42_01865.
- 2'-Deoxyinosine 5'-phosphate => Deoxyinosine. 2'-Deoxyinosine 5'-phosphate + H2O <=> Deoxyinosine + Orthophosphate (R12958, EC 3.1.3.5). Catalysed by 5'/3'-nucleotidase: surE; 5'-nucleotidase / UDP-sugar diphosphatase: BGI42_10870.
- Deoxyinosine <=> Hypoxanthine. Deoxyinosine + Orthophosphate <=> Hypoxanthine + 2-Deoxy-D-ribose 1-phosphate (R02748, EC 2.4.2.1). Catalysed by purine-nucleoside phosphorylase: BGI42_07215; purine-nucleoside phosphorylase: deoD.
- IDP <=> ITP. ATP + IDP <=> ADP + ITP (R00722, EC 2.7.4.6). Catalysed by nucleoside-diphosphate kinase: BGI42_04580.
- dAMP <=> dADP. ATP + dAMP <=> ADP + dADP (R01547, EC 2.7.4.3). Catalysed by adenylate kinase: BGI42_01180.
- dAMP => Deoxyadenosine. dAMP + H2O <=> Deoxyadenosine + Orthophosphate (R02088, EC 3.1.3.5). Catalysed by 5'/3'-nucleotidase: surE; 5'-nucleotidase / UDP-sugar diphosphatase: BGI42_10870.
- Deoxyadenosine <=> Adenine. Deoxyadenosine + Orthophosphate <=> Adenine + 2-Deoxy-D-ribose 1-phosphate (R02557, EC 2.4.2.1). Catalysed by purine-nucleoside phosphorylase: BGI42_07215; purine-nucleoside phosphorylase: deoD.

Modules complete in this genome:
- Adenine ribonucleotide biosynthesis, IMP => ADP,ATP (M00049)
- Guanine ribonucleotide biosynthesis, IMP => GDP,GTP (M00050)
- Pyrimidine ribonucleotide biosynthesis, UMP => UDP/UTP,CDP/CTP (M00052)
- Deoxyribonucleotide biosynthesis, ADP/GDP/CDP/UDP => dATP/dGTP/dCTP/dUTP (M00053)
- Pyrimidine deoxyribonucleotide biosynthesis, UDP => dTTP (M00938)
